Organism: Rattus norvegicus
Category: Metabolic

## Summary
A triglyceride (TG, triacylglycerol, TAG, or triacylglyceride) is an ester derived from glycerol and three fatty acids. Triglycerides are the main constituents of body fat in humans and other animals, as well as vegetable fat. They are also present in the blood to enable the bidirectional transference of adipose fat and blood glucose from the liver, and are a major component of human skin oils (Wikipedia). De novo biosynthesis of triglycerides is also known as the phosphatidic acid pathway, and it is mainly associated with the liver and adipose tissue. All membrane-localized enzymes are coloured dark green in the image. First, dihydroxyacetone phosphate (or glycerone phosphate) from glycolysis is used by the cytosolic enzyme glycerol-3-phosphate dehydrogenase [NAD(+)] to synthesize sn-glycerol 3-phosphate. Second, the mitochondrial outer membrane enzyme glycerol-3-phosphate acyltransferase esterifies an acyl-group to the sn-1 position of sn-glycerol 3-phosphate to form 1-acyl-sn-glycerol 3-phosphate (lysophosphatidic acid or LPA). The next three steps are localized to the endoplasmic reticulum membrane. The enzyme 1-acyl-sn-glycerol-3-phosphate acyltransferase converts LPA into phosphatidic acid (1,2-diacyl-sn-glycerol 3-phosphate) by esterifying an acyl-group to the sn-2 position of the glycerol backbone. Next, magnesium-dependent phosphatidate phosphatase catalyzes the conversion of phosphatidic acid into diacylglycerol. Last, the enzyme diacylglycerol O-acyltransferase synthesizes triacylglycerol from diacylglycerol and a fatty acyl-CoA.

## Reactions and transport
1. NADH + Dihydroxyacetone phosphate + Hydrogen Ion => NAD + Glycerol 3-phosphate; enzyme: Glycerol-3-phosphate dehydrogenase [NAD(+)], cytoplasmic (Gpd1l)
2. Decanoyl-CoA + Glycerol 3-phosphate => Coenzyme A + LPA(10:0/0:0); enzyme: Glycerol-3-phosphate acyltransferase 2, mitochondrial (Gpat2)
3. Transport: LPA(10:0/0:0) [Mitochondrial Outer Membrane] => LPA(10:0/0:0) [Endoplasmic Reticulum Membrane]
4. Isoheneicosanoyl-CoA + LPA(10:0/0:0) => Coenzyme A + PA(10:0/i-21:0); enzyme: 1-acylglycerol-3-phosphate O-acyltransferase 1
5. Water + PA(10:0/i-21:0) => DG(10:0/i-21:0/0:0) + Phosphate; enzyme: Lipin 2
6. Isotetracosanoyl-CoA + DG(10:0/i-21:0/0:0) => Coenzyme A + TG(10:0/i-21:0/i-24:0); enzyme: Diacylglycerol O-acyltransferase (Dgat1)

## Linked pathways
Glycolysis via Dihydroxyacetone phosphate

## Proteins
Glycerol-3-phosphate dehydrogenase [NAD(+)] (Gpd1l, D3ZAP9); Glycerol-3-phosphate acyltransferase 2, mitochondrial (Gpat2, D3ZI76); 1-acylglycerol-3-phosphate O-acyltransferase 1; Lipin 2; Diacylglycerol O-acyltransferase 1 (Dgat1, Q9ERM3)

## Metabolites
Coenzyme A; DG(10:0/i-21:0/0:0); Decanoyl-CoA; Dihydroxyacetone phosphate; Glycerol 3-phosphate; Hydrogen Ion; Isoheneicosanoyl-CoA; Isotetracosanoyl-CoA; LPA(10:0/0:0); NAD; NADH; PA(10:0/i-21:0); Phosphate; TG(10:0/i-21:0/i-24:0); Water

Pathway: De Novo Triacylglycerol Biosynthesis TG(10:0/i-21:0/i-24:0) (SMP0105211, PW106252)